A KEGG organism pathway
Organism: Novosphingobium decolorationis (Prokaryotes > Bacteria > Alphaproteobacteria > Novosphingobium)
The steps and any description are KEGG's general ones. This genome's genes are matched to them by orthology.
Only part of this genome's gene assignments is listed here.

Reaction sequence 1
Step 1: Pyruvate => (S)-2-Acetolactate. (S)-2-Acetolactate + CO2 <=> 2 Pyruvate (R00226, EC 2.2.1.6). Catalysed by acetolactate synthase I/II/III large subunit: ilvB (HT578_01005), HT578_03135; acetolactate synthase I/III small subunit: ilvN (HT578_01000).
Step 2: (S)-2-Acetolactate <=> 3-Hydroxy-3-methyl-2-oxobutanoic acid (R05071, EC 1.1.1.86). Catalysed by ketol-acid reductoisomerase: ilvC (HT578_00995).
Step 3: 3-Hydroxy-3-methyl-2-oxobutanoic acid => (R)-2,3-Dihydroxy-3-methylbutanoate. (R)-2,3-Dihydroxy-3-methylbutanoate + NADP+ <=> 3-Hydroxy-3-methyl-2-oxobutanoic acid + NADPH + H+ (R04440, EC 1.1.1.86). Catalysed by ketol-acid reductoisomerase: ilvC.
* Alternative to steps 2-3: (S)-2-Acetolactate => (R)-2,3-Dihydroxy-3-methylbutanoate. (R)-2,3-Dihydroxy-3-methylbutanoate + NADP+ <=> (S)-2-Acetolactate + NADPH + H+ (R04439, EC 1.1.1.86). Catalysed by ketol-acid reductoisomerase: ilvC.
Step 4: (R)-2,3-Dihydroxy-3-methylbutanoate => 3-Methyl-2-oxobutanoic acid. (R)-2,3-Dihydroxy-3-methylbutanoate <=> 3-Methyl-2-oxobutanoic acid + H2O (R04441, EC 4.2.1.9). Catalysed by dihydroxy-acid dehydratase: ilvD (HT578_20805).
Step 5: 3-Methyl-2-oxobutanoic acid <=> L-Valine. L-Valine + 2-Oxoglutarate <=> 3-Methyl-2-oxobutanoic acid + L-Glutamate (R01214, EC 2.6.1.42). Catalysed by branched-chain amino acid aminotransferase: HT578_19855.
Step 6: New starting compound: 2-Oxobutanoate => (S)-2-Aceto-2-hydroxybutanoate. Pyruvate + 2-Oxobutanoate <=> (S)-2-Aceto-2-hydroxybutanoate + CO2 (R08648, EC 2.2.1.6). Catalysed by acetolactate synthase I/II/III large subunit: ilvB, HT578_03135; acetolactate synthase I/III small subunit: ilvN.
Step 7: (S)-2-Aceto-2-hydroxybutanoate <=> (R)-3-Hydroxy-3-methyl-2-oxopentanoate (R05069, EC 1.1.1.86). Catalysed by ketol-acid reductoisomerase: ilvC.
Step 8: (R)-3-Hydroxy-3-methyl-2-oxopentanoate => (R)-2,3-Dihydroxy-3-methylpentanoate. (R)-2,3-Dihydroxy-3-methylpentanoate + NADP+ <=> (R)-3-Hydroxy-3-methyl-2-oxopentanoate + NADPH + H+ (R05068, EC 1.1.1.86). Catalysed by ketol-acid reductoisomerase: ilvC.
Step 9: (R)-2,3-Dihydroxy-3-methylpentanoate => (S)-3-Methyl-2-oxopentanoic acid. (R)-2,3-Dihydroxy-3-methylpentanoate <=> (S)-3-Methyl-2-oxopentanoic acid + H2O (R05070, EC 4.2.1.9). Catalysed by dihydroxy-acid dehydratase: ilvD.
Step 10: (S)-3-Methyl-2-oxopentanoic acid <=> L-Isoleucine. L-Isoleucine + 2-Oxoglutarate <=> (S)-3-Methyl-2-oxopentanoic acid + L-Glutamate (R02199, EC 2.6.1.42). Catalysed by branched-chain amino acid aminotransferase: HT578_19855.

Reaction sequence 2
Step 1: L-Aspartate => 4-Phospho-L-aspartate. ATP + L-Aspartate <=> ADP + 4-Phospho-L-aspartate (R00480, EC 2.7.2.4). Catalysed by aspartate kinase: HT578_18635.
Step 2: 4-Phospho-L-aspartate => L-Aspartate 4-semialdehyde. L-Aspartate 4-semialdehyde + Orthophosphate + NADP+ <=> 4-Phospho-L-aspartate + NADPH + H+ (R02291, EC 1.2.1.11). Catalysed by aspartate-semialdehyde dehydrogenase: HT578_20530.
Step 3: L-Aspartate 4-semialdehyde => (2S,4S)-4-Hydroxy-2,3,4,5-tetrahydrodipicolinate. L-Aspartate 4-semialdehyde + Pyruvate <=> (2S,4S)-4-Hydroxy-2,3,4,5-tetrahydrodipicolinate + H2O (R10147, EC 4.3.3.7). Catalysed by 4-hydroxy-tetrahydrodipicolinate synthase: HT578_04495.
Step 4: (2S,4S)-4-Hydroxy-2,3,4,5-tetrahydrodipicolinate => 2,3,4,5-Tetrahydrodipicolinate. 2,3,4,5-Tetrahydrodipicolinate + NAD+ + H2O <=> (2S,4S)-4-Hydroxy-2,3,4,5-tetrahydrodipicolinate + NADH + H+ (R04198, EC 1.17.1.8). Catalysed by 4-hydroxy-tetrahydrodipicolinate reductase: HT578_18460. Alternatively: 2,3,4,5-Tetrahydrodipicolinate + NADP+ + H2O <=> (2S,4S)-4-Hydroxy-2,3,4,5-tetrahydrodipicolinate + NADPH + H+ (R04199, EC 1.17.1.8). Catalysed by 4-hydroxy-tetrahydrodipicolinate reductase: HT578_18460.
Step 5: 2,3,4,5-Tetrahydrodipicolinate => N-Succinyl-2-L-amino-6-oxoheptanedioate. Succinyl-CoA + 2,3,4,5-Tetrahydrodipicolinate + H2O <=> CoA + N-Succinyl-2-L-amino-6-oxoheptanedioate (R04365, EC 2.3.1.117). Catalysed by 2,3,4,5-tetrahydropyridine-2,6-dicarboxylate N-succinyltransferase: dapD (HT578_08110).
Step 6: N-Succinyl-2-L-amino-6-oxoheptanedioate => N-Succinyl-LL-2,6-diaminoheptanedioate. N-Succinyl-LL-2,6-diaminoheptanedioate + 2-Oxoglutarate <=> N-Succinyl-2-L-amino-6-oxoheptanedioate + L-Glutamate (R04475, EC 2.6.1.17). Catalysed by acetylornithine/N-succinyldiaminopimelate aminotransferase: HT578_15630.
Step 7: N-Succinyl-LL-2,6-diaminoheptanedioate => LL-2,6-Diaminoheptanedioate. N-Succinyl-LL-2,6-diaminoheptanedioate + H2O <=> Succinate + LL-2,6-Diaminoheptanedioate (R02734, EC 3.5.1.18). Catalysed by succinyl-diaminopimelate desuccinylase: dapE (HT578_18430).
Step 8: LL-2,6-Diaminoheptanedioate <=> meso-2,6-Diaminoheptanedioate (R02735, EC 5.1.1.7). Catalysed by diaminopimelate epimerase: HT578_00135.
Step 9: meso-2,6-Diaminoheptanedioate => L-Lysine. meso-2,6-Diaminoheptanedioate <=> L-Lysine + CO2 (R00451, EC 4.1.1.20). Catalysed by diaminopimelate decarboxylase: HT578_00730, lysA (HT578_11880).

Reaction sequence 3
Step 1: 5-Phospho-alpha-D-ribose 1-diphosphate => 1-(5-Phospho-D-ribosyl)-ATP. 1-(5-Phospho-D-ribosyl)-ATP + Diphosphate <=> ATP + 5-Phospho-alpha-D-ribose 1-diphosphate (R01071, EC 2.4.2.17). Catalysed by ATP phosphoribosyltransferase: HT578_03550.
Step 2: 1-(5-Phospho-D-ribosyl)-ATP => Phosphoribosyl-AMP. 1-(5-Phospho-D-ribosyl)-ATP + H2O <=> Phosphoribosyl-AMP + Diphosphate (R04035, EC 3.6.1.31). Catalysed by phosphoribosyl-ATP pyrophosphohydrolase: HT578_08065.
Step 3: Phosphoribosyl-AMP => 5-(5-Phospho-D-ribosylaminoformimino)-1-(5-phosphoribosyl)-imidazole-4-carboxamide. Phosphoribosyl-AMP + H2O <=> 5-(5-Phospho-D-ribosylaminoformimino)-1-(5-phosphoribosyl)-imidazole-4-carboxamide (R04037, EC 3.5.4.19). Catalysed by phosphoribosyl-AMP cyclohydrolase: hisI (HT578_01385).
Step 4: 5-(5-Phospho-D-ribosylaminoformimino)-1-(5-phosphoribosyl)-imidazole-4-carboxamide <=> N-(5'-Phospho-D-1'-ribulosylformimino)-5-amino-1-(5''-phospho-D-ribosyl)-4-imidazolecarboxamide (R04640, EC 5.3.1.16). Catalysed by phosphoribosylformimino-5-aminoimidazole carboxamide ribotide isomerase: hisA (HT578_08080).
Step 5: N-(5'-Phospho-D-1'-ribulosylformimino)-5-amino-1-(5''-phospho-D-ribosyl)-4-imidazolecarboxamide => D-erythro-1-(Imidazol-4-yl)glycerol 3-phosphate. N-(5'-Phospho-D-1'-ribulosylformimino)-5-amino-1-(5''-phospho-D-ribosyl)-4-imidazolecarboxamide + L-Glutamine <=> D-erythro-1-(Imidazol-4-yl)glycerol 3-phosphate + 1-(5'-Phosphoribosyl)-5-amino-4-imidazolecarboxamide + L-Glutamate (R04558, EC 4.3.2.10). Catalysed by imidazole glycerol-phosphate synthase subunit HisF: hisF (HT578_08075); imidazole glycerol-phosphate synthase subunit HisH: hisH (HT578_08085).
Step 6: D-erythro-1-(Imidazol-4-yl)glycerol 3-phosphate => 3-(Imidazol-4-yl)-2-oxopropyl phosphate. D-erythro-1-(Imidazol-4-yl)glycerol 3-phosphate <=> 3-(Imidazol-4-yl)-2-oxopropyl phosphate + H2O (R03457, EC 4.2.1.19). Catalysed by imidazoleglycerol-phosphate dehydratase: hisB (HT578_08090).
Step 7: 3-(Imidazol-4-yl)-2-oxopropyl phosphate => L-Histidinol phosphate. L-Histidinol phosphate + 2-Oxoglutarate <=> 3-(Imidazol-4-yl)-2-oxopropyl phosphate + L-Glutamate (R03243, EC 2.6.1.9). Catalysed by histidinol-phosphate aminotransferase: HT578_00640, HT578_17480.
Step 8: L-Histidinol phosphate => L-Histidinol. L-Histidinol phosphate + H2O <=> L-Histidinol + Orthophosphate (R03013, EC 3.1.3.15). Catalysed by histidinol-phosphatase: hisN (HT578_15540).
Step 9: L-Histidinol => L-Histidinal. L-Histidinol + NAD+ <=> L-Histidinal + NADH + H+ (R03012, EC 1.1.1.23). Catalysed by histidinol dehydrogenase: hisD (HT578_03555).
Step 10: L-Histidinal => L-Histidine. L-Histidinal + H2O + NAD+ <=> L-Histidine + NADH + H+ (R01163, EC 1.1.1.23). Catalysed by histidinol dehydrogenase: hisD.

Reaction sequence 4
Step 1: Phosphoenolpyruvate + D-Erythrose 4-phosphate => 2-Dehydro-3-deoxy-D-arabino-heptonate 7-phosphate. Phosphoenolpyruvate + D-Erythrose 4-phosphate + H2O <=> 2-Dehydro-3-deoxy-D-arabino-heptonate 7-phosphate + Orthophosphate (R01826, EC 2.5.1.54). Catalysed by 3-deoxy-7-phosphoheptulonate synthase: HT578_06130.
Step 2: 2-Dehydro-3-deoxy-D-arabino-heptonate 7-phosphate => 3-Dehydroquinate. 2-Dehydro-3-deoxy-D-arabino-heptonate 7-phosphate <=> 3-Dehydroquinate + Orthophosphate (R03083, EC 4.2.3.4). Catalysed by 3-dehydroquinate synthase: HT578_04285.
Step 3: 3-Dehydroquinate => 3-Dehydroshikimate. 3-Dehydroquinate <=> 3-Dehydroshikimate + H2O (R03084, EC 4.2.1.10). Catalysed by 3-dehydroquinate dehydratase II: aroQ (HT578_20405).
Step 4: 3-Dehydroshikimate => Shikimate. Shikimate + NADP+ <=> 3-Dehydroshikimate + NADPH + H+ (R02413, EC 1.1.1.25). Catalysed by shikimate dehydrogenase: HT578_12870.
Step 5: Shikimate => Shikimate 3-phosphate. ATP + Shikimate <=> ADP + Shikimate 3-phosphate (R02412, EC 2.7.1.71). Catalysed by shikimate kinase: HT578_04280.
Step 6: Shikimate 3-phosphate => 5-O-(1-Carboxyvinyl)-3-phosphoshikimate. Phosphoenolpyruvate + Shikimate 3-phosphate <=> Orthophosphate + 5-O-(1-Carboxyvinyl)-3-phosphoshikimate (R03460, EC 2.5.1.19). Catalysed by 3-phosphoshikimate 1-carboxyvinyltransferase: aroA (HT578_21300).
Step 7: 5-O-(1-Carboxyvinyl)-3-phosphoshikimate => Chorismate. 5-O-(1-Carboxyvinyl)-3-phosphoshikimate <=> Chorismate + Orthophosphate (R01714, EC 4.2.3.5). Catalysed by chorismate synthase: aroC (HT578_18610).

Reaction sequence 5
Step 1: Chorismate => Anthranilate. Chorismate + Ammonia <=> Anthranilate + Pyruvate + H2O (R00985, EC 4.1.3.27). Catalysed by anthranilate synthase component I: trpE (HT578_02805); anthranilate synthase component II: HT578_02815. Alternatively: Chorismate + L-Glutamine <=> Anthranilate + Pyruvate + L-Glutamate (R00986, EC 4.1.3.27). Catalysed by anthranilate synthase component I: trpE; anthranilate synthase component II: HT578_02815.
Step 2: Anthranilate => N-(5-Phospho-D-ribosyl)anthranilate. N-(5-Phospho-D-ribosyl)anthranilate + Diphosphate <=> Anthranilate + 5-Phospho-alpha-D-ribose 1-diphosphate (R01073, EC 2.4.2.18). Catalysed by anthranilate phosphoribosyltransferase: trpD (HT578_02820).
Step 3: N-(5-Phospho-D-ribosyl)anthranilate <=> 1-(2-Carboxyphenylamino)-1-deoxy-D-ribulose 5-phosphate (R03509, EC 5.3.1.24). Catalysed by phosphoribosylanthranilate isomerase: HT578_21185.
Step 4: 1-(2-Carboxyphenylamino)-1-deoxy-D-ribulose 5-phosphate => Indoleglycerol phosphate. 1-(2-Carboxyphenylamino)-1-deoxy-D-ribulose 5-phosphate <=> Indoleglycerol phosphate + CO2 + H2O (R03508, EC 4.1.1.48). Catalysed by indole-3-glycerol phosphate synthase: trpC (HT578_02825).
Step 5: Indoleglycerol phosphate => L-Tryptophan. L-Serine + Indoleglycerol phosphate <=> L-Tryptophan + D-Glyceraldehyde 3-phosphate + H2O (R02722, EC 4.2.1.20). Catalysed by tryptophan synthase alpha chain: HT578_21160; tryptophan synthase beta chain: trpB (HT578_21170).

Reaction sequence 6
Step 1: L-Glutamate => N-Acetyl-L-glutamate. Acetyl-CoA + L-Glutamate <=> CoA + N-Acetyl-L-glutamate (R00259, EC 2.3.1.1). Catalysed by glutamate N-acetyltransferase / amino-acid N-acetyltransferase: argJ (HT578_04160).
Step 2: N-Acetyl-L-glutamate => N-Acetyl-L-glutamate 5-phosphate. ATP + N-Acetyl-L-glutamate <=> ADP + N-Acetyl-L-glutamate 5-phosphate (R02649, EC 2.7.2.8). Catalysed by acetylglutamate kinase: argB (HT578_16675).
Step 3: N-Acetyl-L-glutamate 5-phosphate => N-Acetyl-L-glutamate 5-semialdehyde. N-Acetyl-L-glutamate 5-semialdehyde + Orthophosphate + NADP+ <=> N-Acetyl-L-glutamate 5-phosphate + NADPH + H+ (R03443, EC 1.2.1.38). Catalysed by N-acetyl-gamma-glutamyl-phosphate reductase: argC (HT578_11350).
Step 4: N-Acetyl-L-glutamate 5-semialdehyde => N-Acetylornithine. N-Acetylornithine + 2-Oxoglutarate <=> N-Acetyl-L-glutamate 5-semialdehyde + L-Glutamate (R02283, EC 2.6.1.11). Catalysed by acetylornithine/N-succinyldiaminopimelate aminotransferase: HT578_15630.
Step 5: N-Acetylornithine => L-Ornithine. N-Acetylornithine + H2O <=> Acetate + L-Ornithine (R00669, EC 3.5.1.16). Catalysed by acetylornithine deacetylase: HT578_04650. Alternatively: N-Acetylornithine + L-Glutamate <=> L-Ornithine + N-Acetyl-L-glutamate (R02282, EC 2.3.1.35). Catalysed by glutamate N-acetyltransferase / amino-acid N-acetyltransferase: argJ.

Reaction sequence 7
Step 1: Glycerone phosphate <=> D-Glyceraldehyde 3-phosphate. D-Glyceraldehyde 3-phosphate <=> Glycerone phosphate (R01015, EC 5.3.1.1). Catalysed by triosephosphate isomerase (TIM): HT578_02795.
Step 2: D-Glyceraldehyde 3-phosphate <=> 3-Phospho-D-glyceroyl phosphate. D-Glyceraldehyde 3-phosphate + Orthophosphate + NAD+ <=> 3-Phospho-D-glyceroyl phosphate + NADH + H+ (R01061, EC 1.2.1.12). Catalysed by glyceraldehyde 3-phosphate dehydrogenase (phosphorylating): gap (HT578_03670).
Step 3: 3-Phospho-D-glyceroyl phosphate <=> 3-Phospho-D-glycerate. ATP + 3-Phospho-D-glycerate <=> ADP + 3-Phospho-D-glyceroyl phosphate (R01512, EC 2.7.2.3). Catalysed by phosphoglycerate kinase: HT578_03660.
Step 4: 3-Phospho-D-glycerate <=> 2-Phospho-D-glycerate. 2-Phospho-D-glycerate <=> 3-Phospho-D-glycerate (R01518, EC 5.4.2.11). Catalysed by 2,3-bisphosphoglycerate-dependent phosphoglycerate mutase: gpmA (HT578_12440).
Step 5: 2-Phospho-D-glycerate <=> Phosphoenolpyruvate. 2-Phospho-D-glycerate <=> Phosphoenolpyruvate + H2O (R00658, EC 4.2.1.11). Catalysed by enolase 1/2/3: eno (HT578_01215).
Step 6: Phosphoenolpyruvate => Pyruvate. ATP + Pyruvate <=> ADP + Phosphoenolpyruvate (R00200, EC 2.7.1.40). Catalysed by pyruvate kinase: pyk (HT578_15940).

Reaction sequence 8
Step 1: L-Aspartate => 4-Phospho-L-aspartate. Reaction R00480 (HT578_18635), as in step 1 of reaction sequence 2.
Step 2: 4-Phospho-L-aspartate => L-Aspartate 4-semialdehyde. Reaction R02291 (HT578_20530), as in step 2 of reaction sequence 2.
Step 3: L-Aspartate 4-semialdehyde => L-Homoserine. L-Homoserine + NAD+ <=> L-Aspartate 4-semialdehyde + NADH + H+ (R01773, EC 1.1.1.3). Catalysed by homoserine dehydrogenase: HT578_06965, HT578_15515. Alternatively: L-Homoserine + NADP+ <=> L-Aspartate 4-semialdehyde + NADPH + H+ (R01775, EC 1.1.1.3). Catalysed by homoserine dehydrogenase: HT578_06965, HT578_15515.
Step 4: L-Homoserine => O-Phospho-L-homoserine. ATP + L-Homoserine <=> ADP + O-Phospho-L-homoserine (R01771, EC 2.7.1.39). Catalysed by homoserine kinase type II: thrB (HT578_06180).
Step 5: O-Phospho-L-homoserine => L-Threonine. O-Phospho-L-homoserine + H2O <=> L-Threonine + Orthophosphate (R01466, EC 4.2.3.1). Catalysed by threonine synthase: HT578_11790.

Reaction sequence 9
Step 1: D-Fructose 6-phosphate + D-Glyceraldehyde 3-phosphate <=> D-Erythrose 4-phosphate + D-Xylulose 5-phosphate (R01067, EC 2.2.1.1). Catalysed by transketolase: tkt (HT578_03675).
Step 2: D-Erythrose 4-phosphate + D-Fructose 6-phosphate <=> Sedoheptulose 7-phosphate + D-Glyceraldehyde 3-phosphate. Sedoheptulose 7-phosphate + D-Glyceraldehyde 3-phosphate <=> D-Erythrose 4-phosphate + D-Fructose 6-phosphate (R08575, EC 2.2.1.2). Catalysed by transaldolase: fsa (HT578_03185).
Step 3: Sedoheptulose 7-phosphate + D-Glyceraldehyde 3-phosphate <=> D-Ribose 5-phosphate + D-Xylulose 5-phosphate (R01641, EC 2.2.1.1). Catalysed by transketolase: tkt.
Step 4: D-Xylulose 5-phosphate <=> D-Ribulose 5-phosphate. D-Ribulose 5-phosphate <=> D-Xylulose 5-phosphate (R01529, EC 5.1.3.1). Catalysed by ribulose-phosphate 3-epimerase: HT578_12070.
Step 5: D-Ribulose 5-phosphate <=> D-Ribose 5-phosphate. D-Ribose 5-phosphate <=> D-Ribulose 5-phosphate (R01056, EC 5.3.1.6). Catalysed by ribose 5-phosphate isomerase B: rpiB (HT578_01135).

Reaction sequence 10
Step 1: 3-Phospho-D-glycerate <=> 3-Phosphonooxypyruvate. 3-Phospho-D-glycerate + NAD+ <=> 3-Phosphonooxypyruvate + NADH + H+ (R01513, EC 1.1.1.95). Catalysed by D-3-phosphoglycerate dehydrogenase / 2-oxoglutarate reductase: HT578_05065.
Step 2: 3-Phosphonooxypyruvate <=> O-Phospho-L-serine. O-Phospho-L-serine + 2-Oxoglutarate <=> 3-Phosphonooxypyruvate + L-Glutamate (R04173, EC 2.6.1.52). Catalysed by phosphoserine aminotransferase: HT578_05070.
Step 3: O-Phospho-L-serine => L-Serine. O-Phospho-L-serine + H2O <=> L-Serine + Orthophosphate (R00582, EC 3.1.3.3). Catalysed by phosphoserine phosphatase: serB (HT578_01015).

Reaction sequence 11
Step 1: Chorismate <=> Prephenate (R01715, EC 5.4.99.5). Catalysed by chorismate mutase: HT578_20475.
Step 2: Prephenate => Phenylpyruvate. Prephenate <=> Phenylpyruvate + H2O + CO2 (R01373, EC 4.2.1.51). Catalysed by prephenate dehydratase: HT578_15000.
Step 3: Phenylpyruvate => L-Phenylalanine. L-Phenylalanine + 2-Oxoglutarate <=> Phenylpyruvate + L-Glutamate (R00694, EC 2.6.1.1, 2.6.1.57, 2.6.1.9). Catalysed by aspartate aminotransferase: HT578_15840; histidinol-phosphate aminotransferase: HT578_00640, HT578_17480; aromatic-amino-acid transaminase: HT578_05365, HT578_17225.

Reaction sequence 12
Step 1: Chorismate => Prephenate. Reaction R01715 (HT578_20475), as in step 1 of reaction sequence 11.
Step 2: Prephenate => L-Arogenate. Oxaloacetate + L-Arogenate <=> L-Aspartate + Prephenate (R01731, EC 2.6.1.57). Catalysed by aromatic-amino-acid transaminase: HT578_05365, HT578_17225.
Step 3: L-Arogenate => L-Tyrosine. L-Arogenate + NAD+ <=> L-Tyrosine + CO2 + NADH + H+ (R00732, EC 1.3.1.43). Catalysed by cyclohexadieny/prephenate dehydrogenase: HT578_17475.

Reaction sequence 13
Step 1: Oxaloacetate + Acetyl-CoA => Citrate. Citrate + CoA <=> Acetyl-CoA + H2O + Oxaloacetate (R00351, EC 2.3.3.1). Catalysed by citrate synthase: HT578_02855.
Step 2: Citrate => Isocitrate. Citrate <=> cis-Aconitate + H2O (R01325, EC 4.2.1.3). Catalysed by aconitate hydratase: acnA (HT578_16015). Then: Isocitrate <=> cis-Aconitate + H2O (R01900, EC 4.2.1.3). Catalysed by aconitate hydratase: acnA. Alternatively: Citrate <=> Isocitrate (R01324, EC 4.2.1.3). Catalysed by aconitate hydratase: acnA.
Step 3: Isocitrate => 2-Oxoglutarate. Isocitrate + NADP+ <=> Oxalosuccinate + NADPH + H+ (R01899, EC 1.1.1.42). Catalysed by isocitrate dehydrogenase: HT578_21075. Then: Oxalosuccinate <=> 2-Oxoglutarate + CO2 (R00268, EC 1.1.1.42). Catalysed by isocitrate dehydrogenase: HT578_21075. Alternatively: Isocitrate + NADP+ <=> 2-Oxoglutarate + CO2 + NADPH + H+ (R00267, EC 1.1.1.42). Catalysed by isocitrate dehydrogenase: HT578_21075.

Reaction sequence 14
Step 1: L-Glutamate => L-Glutamyl 5-phosphate. ATP + L-Glutamate <=> ADP + L-Glutamyl 5-phosphate (R00239, EC 2.7.2.11). Catalysed by glutamate 5-kinase: HT578_19055.
Step 2: L-Glutamyl 5-phosphate => L-Glutamate 5-semialdehyde. L-Glutamate 5-semialdehyde + Orthophosphate + NADP+ <=> L-Glutamyl 5-phosphate + NADPH + H+ (R03313, EC 1.2.1.41). Catalysed by glutamate-5-semialdehyde dehydrogenase: HT578_12600.
Step 3: L-Glutamate 5-semialdehyde => (S)-1-Pyrroline-5-carboxylate. L-Glutamate 5-semialdehyde <=> (S)-1-Pyrroline-5-carboxylate + H2O (R03314). Non-enzymatic.
Step 4: (S)-1-Pyrroline-5-carboxylate => L-Proline. L-Proline + NADP+ <=> (S)-1-Pyrroline-5-carboxylate + NADPH + H+ (R01251, EC 1.5.1.2). Catalysed by pyrroline-5-carboxylate reductase: proC (HT578_19030).

Reaction sequence 15
Step 1: Carbamoyl phosphate + L-Ornithine => L-Citrulline. Carbamoyl phosphate + L-Ornithine <=> Orthophosphate + L-Citrulline (R01398, EC 2.1.3.3). Catalysed by ornithine carbamoyltransferase: argF (HT578_15635).
Step 2: L-Citrulline + L-Aspartate => N-(L-Arginino)succinate. ATP + L-Citrulline + L-Aspartate <=> AMP + Diphosphate + N-(L-Arginino)succinate (R01954, EC 6.3.4.5). Catalysed by argininosuccinate synthase: HT578_06080.
Step 3: N-(L-Arginino)succinate => L-Arginine + Fumarate. N-(L-Arginino)succinate <=> Fumarate + L-Arginine (R01086, EC 4.3.2.1). Catalysed by argininosuccinate lyase: argH (HT578_11890).

Reaction sequence 16
Step 1: L-Serine => O-Acetyl-L-serine. L-Serine + Acetyl-CoA <=> O-Acetyl-L-serine + CoA (R00586, EC 2.3.1.30). Catalysed by serine O-acetyltransferase: HT578_08365, cysE (HT578_08525), HT578_20110.
Step 2: O-Acetyl-L-serine + Hydrogen sulfide => L-Cysteine. O-Acetyl-L-serine + Hydrogen sulfide <=> L-Cysteine + Acetate (R00897, EC 2.5.1.47). Catalysed by cysteine synthase: cysK (HT578_01395), HT578_18930.

Reaction sequence 17 (genes listed for only part of it)
Step 1: L-Aspartate => 4-Phospho-L-aspartate. Reaction R00480 (HT578_18635), as in step 1 of reaction sequence 2.
Step 2: 4-Phospho-L-aspartate => L-Aspartate 4-semialdehyde. Reaction R02291 (HT578_20530), as in step 2 of reaction sequence 2.
Step 3: L-Aspartate 4-semialdehyde => L-Homoserine. Reaction R01773 (HT578_06965, HT578_15515), as in step 3 of reaction sequence 8. Alternatively: Reaction R01775 (HT578_06965, HT578_15515), as in step 3 of reaction sequence 8.
Step 4: L-Homoserine => O-Succinyl-L-homoserine. Succinyl-CoA + L-Homoserine <=> CoA + O-Succinyl-L-homoserine (R01777, EC 2.3.1.46). Catalysed by homoserine O-acetyltransferase/O-succinyltransferase: HT578_17485; homoserine O-succinyltransferase/O-acetyltransferase: HT578_01110.
Step 5: O-Succinyl-L-homoserine => L-Cystathionine. Reaction R03260.
Step 6: From the product of step 3: L-Homoserine => O-Phospho-L-homoserine. Reaction R01771 (thrB), as in step 4 of reaction sequence 8.
Step 7: O-Phospho-L-homoserine => L-Cystathionine. Reaction R13363.
Step 8: L-Cystathionine => L-Homocysteine. L-Cystathionine + H2O <=> L-Homocysteine + Ammonia + Pyruvate (R01286, EC 4.4.1.13). Catalysed by cysteine-S-conjugate beta-lyase: metC (HT578_05480); cysteine-S-conjugate beta-lyase: HT578_10955.
Step 9: L-Homocysteine => L-Methionine. 5-Methyltetrahydrofolate + L-Homocysteine <=> Tetrahydrofolate + L-Methionine (R00946, EC 2.1.1.13). Catalysed by 5-methyltetrahydrofolate--homocysteine methyltransferase: metH (HT578_16050), HT578_16060. Alternatively: 5-Methyltetrahydropteroyltri-L-glutamate + L-Homocysteine <=> Tetrahydropteroyltri-L-glutamate + L-Methionine (R04405, EC 2.1.1.14). Catalysed by 5-methyltetrahydropteroyltriglutamate--homocysteine methyltransferase: HT578_07750.

Reaction sequence 18
Step 1: Chorismate => Prephenate. Reaction R01715 (HT578_20475), as in step 1 of reaction sequence 11.
Step 2: Prephenate => 3-(4-Hydroxyphenyl)pyruvate. Prephenate + NAD+ <=> 3-(4-Hydroxyphenyl)pyruvate + CO2 + NADH + H+ (R01728, EC 1.3.1.12). Catalysed by cyclohexadieny/prephenate dehydrogenase: HT578_17475.
Step 3: 3-(4-Hydroxyphenyl)pyruvate => L-Tyrosine. L-Tyrosine + 2-Oxoglutarate <=> 3-(4-Hydroxyphenyl)pyruvate + L-Glutamate (R00734, EC 2.6.1.1, 2.6.1.57, 2.6.1.9). Catalysed by aspartate aminotransferase: HT578_15840; histidinol-phosphate aminotransferase: HT578_00640, HT578_17480; aromatic-amino-acid transaminase: HT578_05365, HT578_17225.

Reaction sequence 19 (genes listed for only part of it)
Step 1: Pyruvate => (R)-2-Methylmalate. Reaction R07399.
Step 2: (R)-2-Methylmalate => 2-Methylmaleate. (R)-2-Methylmalate <=> 2-Methylmaleate + H2O (R03896, EC 4.2.1.35). Catalysed by 3-isopropylmalate/(R)-2-methylmalate dehydratase large subunit: HT578_02100, leuC (HT578_07925), leuC (HT578_10755); 3-isopropylmalate/(R)-2-methylmalate dehydratase small subunit: leuD (HT578_02105), leuD (HT578_07920), leuD (HT578_10765).
Step 3: 2-Methylmaleate => D-erythro-3-Methylmalate. 2-Methylmaleate + H2O <=> D-erythro-3-Methylmalate (R03898, EC 4.2.1.35). Catalysed by 3-isopropylmalate/(R)-2-methylmalate dehydratase large subunit: HT578_02100, leuC; 3-isopropylmalate/(R)-2-methylmalate dehydratase small subunit: leuD.
Step 4: D-erythro-3-Methylmalate => 2-Oxobutanoate. 2-Oxobutanoate + CO2 + NADH + H+ <=> D-erythro-3-Methylmalate + NAD+ (R00994, EC 1.1.1.85). Catalysed by 3-isopropylmalate dehydrogenase: leuB (HT578_19885).

Further reactions
* N-Acetyl-L-citrulline => L-Citrulline. N-Acetyl-L-citrulline + H2O <=> Acetate + L-Citrulline (R09107, EC 3.5.1.16). Catalysed by acetylornithine deacetylase: HT578_04650.
* L-Threonine => 2-Oxobutanoate. L-Threonine <=> 2-Oxobutanoate + Ammonia (R00996, EC 4.3.1.19). Catalysed by threonine dehydratase: HT578_04455, HT578_11425.
* L-Methionine => S-Adenosyl-L-methionine. Orthophosphate + Diphosphate + S-Adenosyl-L-methionine <=> ATP + L-Methionine + H2O (R00177, EC 2.5.1.6). Catalysed by S-adenosylmethionine synthetase: HT578_15215.
* S-Adenosyl-L-homocysteine => S-Ribosyl-L-homocysteine. S-Adenosyl-L-homocysteine + H2O <=> S-Ribosyl-L-homocysteine + Adenine (R00194, EC 3.2.2.9). Catalysed by adenosylhomocysteine nucleosidase: HT578_09805.
* D-Fructose 6-phosphate <=> D-Fructose 1,6-bisphosphate. ATP + D-Fructose 6-phosphate <=> ADP + D-Fructose 1,6-bisphosphate (R00756, EC 2.7.1.11). Catalysed by 6-phosphofructokinase 2: HT578_05960.
* D-Fructose 1,6-bisphosphate <=> D-Glyceraldehyde 3-phosphate. D-Fructose 1,6-bisphosphate <=> Glycerone phosphate + D-Glyceraldehyde 3-phosphate (R01068, EC 4.1.2.13). Catalysed by fructose-bisphosphate aldolase, class I: HT578_03655.
* L-Arogenate => L-Phenylalanine. L-Arogenate <=> L-Phenylalanine + H2O + CO2 (R00691, EC 4.2.1.51). Catalysed by prephenate dehydratase: HT578_15000.
* D-Ribose 5-phosphate => 5-Phospho-alpha-D-ribose 1-diphosphate. ATP + D-Ribose 5-phosphate <=> AMP + 5-Phospho-alpha-D-ribose 1-diphosphate (R01049, EC 2.7.6.1). Catalysed by ribose-phosphate pyrophosphokinase: HT578_10070, HT578_15530.
* 3-Methyl-2-oxobutanoic acid => alpha-Isopropylmalate. alpha-Isopropylmalate + CoA <=> Acetyl-CoA + 3-Methyl-2-oxobutanoic acid + H2O (R01213, EC 2.3.3.13). Catalysed by 2-isopropylmalate synthase: leuA (HT578_00985).
* alpha-Isopropylmalate => (2R,3S)-3-Isopropylmalate. (2R,3S)-3-Isopropylmalate <=> alpha-Isopropylmalate (R10170, EC 4.2.1.33). Catalysed by 3-isopropylmalate/(R)-2-methylmalate dehydratase large subunit: HT578_02100, leuC; 3-isopropylmalate/(R)-2-methylmalate dehydratase small subunit: leuD.
* (2R,3S)-3-Isopropylmalate => 4-Methyl-2-oxopentanoate. (2R,3S)-3-Isopropylmalate + NAD+ <=> 4-Methyl-2-oxopentanoate + CO2 + NADH + H+ (R10052, EC 1.1.1.85). Catalysed by 3-isopropylmalate dehydrogenase: leuB.
* L-Aspartate <=> Oxaloacetate. L-Aspartate + 2-Oxoglutarate <=> Oxaloacetate + L-Glutamate (R00355, EC 2.6.1.1). Catalysed by aspartate aminotransferase: HT578_15840.
* L-Aspartate => L-Asparagine. ATP + L-Aspartate + L-Glutamine + H2O <=> AMP + Diphosphate + L-Asparagine + L-Glutamate (R00578, EC 6.3.5.4). Catalysed by asparagine synthase (glutamine-hydrolysing): HT578_00780, asnB (HT578_05575).
* L-Glutamate => L-Glutamine. ATP + L-Glutamate + Ammonia <=> ADP + Orthophosphate + L-Glutamine (R00253, EC 6.3.1.2). Catalysed by glutamine synthetase: glnA (HT578_11340).
* L-Glutamine => L-Glutamate. 2 L-Glutamate + NADP+ <=> L-Glutamine + 2-Oxoglutarate + NADPH + H+ (R00114, EC 1.4.1.13). Catalysed by glutamate synthase (NADPH) large chain: gltB (HT578_12310); glutamate synthase (NADPH) small chain: HT578_12315.
* L-Threonine <=> Glycine. L-Threonine <=> Glycine + Acetaldehyde (R00751, EC 4.1.2.48). Catalysed by threonine aldolase: HT578_15285.
* Glycine <=> L-Serine. 5,10-Methylenetetrahydrofolate + Glycine + H2O <=> Tetrahydrofolate + L-Serine (R00945, EC 2.1.2.1). Catalysed by glycine hydroxymethyltransferase: HT578_01130.
* L-Serine => Pyruvate. L-Serine <=> Pyruvate + Ammonia (R00220, EC 4.3.1.19). Catalysed by threonine dehydratase: HT578_04455, HT578_11425.
* L-Ornithine => L-Proline. L-Ornithine <=> L-Proline + Ammonia (R00671, EC 4.3.1.12). Catalysed by ornithine cyclodeaminase: HT578_10860.
* (S)-1-Pyrroline-5-carboxylate => L-Proline. L-Proline + NAD+ <=> (S)-1-Pyrroline-5-carboxylate + NADH + H+ (R01248, EC 1.5.1.2). Catalysed by pyrroline-5-carboxylate reductase: proC.
* O-Phospho-L-serine => L-Cysteine. O-Phospho-L-serine + Hydrogen sulfide <=> L-Cysteine + Orthophosphate (R07274, EC 2.5.1.47). Catalysed by cysteine synthase: cysK, HT578_18930.
* L-Phenylalanine => L-Tyrosine. Tetrahydrobiopterin + L-Phenylalanine + Oxygen <=> Dihydrobiopterin + L-Tyrosine + H2O (R01795, EC 1.14.16.1). Catalysed by phenylalanine-4-hydroxylase: HT578_07900.
* L-Histidinol => L-Histidine. L-Histidinol + 2 NAD+ + H2O <=> L-Histidine + 2 NADH + 2 H+ (R01158, EC 1.1.1.23). Catalysed by histidinol dehydrogenase: hisD.
* L-Leucine <=> 4-Methyl-2-oxopentanoate. L-Leucine + 2-Oxoglutarate <=> 4-Methyl-2-oxopentanoate + L-Glutamate (R01090, EC 2.6.1.42). Catalysed by branched-chain amino acid aminotransferase: HT578_19855.

Name of this pathway: Biosynthesis of amino acids - Novosphingobium decolorationis
KEGG pathway ndr01230
Class: Pathway map

Modules complete in this genome
* Valine/isoleucine biosynthesis, pyruvate => valine / 2-oxobutanoate => isoleucine (M00019)
* Serine biosynthesis, glycerate-3P => serine (M00020)
* Cysteine biosynthesis, serine => cysteine (M00021)
* Shikimate pathway, phosphoenolpyruvate + erythrose-4P => chorismate (M00022)
* Tryptophan biosynthesis, chorismate => tryptophan (M00023)
* Phenylalanine biosynthesis, chorismate => phenylpyruvate => phenylalanine (M00024)
* Histidine biosynthesis, PRPP => histidine (M00026)
* Ornithine biosynthesis, glutamate => ornithine (M00028)
* Tyrosine biosynthesis, chorismate => arogenate => tyrosine (M00040)
* Citrate cycle, first carbon oxidation, oxaloacetate => 2-oxoglutarate (M00010)
* Glycolysis, core module involving three-carbon compounds (M00002)
* PRPP biosynthesis, ribose-5P => PRPP (M00005)
* Pentose phosphate pathway, non-oxidative phase, fructose-6P => ribose-5P (M00007)
* Proline biosynthesis, glutamate => proline (M00015)
* Lysine biosynthesis, succinyl-DAP pathway, aspartate => lysine (M00016)
* Threonine biosynthesis, aspartate => homoserine => threonine (M00018)
* Isoleucine biosynthesis, threonine => 2-oxobutanoate => isoleucine (M00570)
* Leucine biosynthesis, 2-oxoisovalerate => 2-oxoisocaproate (M00432)
* Arginine biosynthesis, ornithine => arginine (M00844)
